Vculicisfloridensis (maureencarey/paradigm): Pentose phosphate pathway
Organism: an organism or community that the file does not name
11 reactions and 8 genes.
The model file names no subsystems; reactions are grouped by the subsystem or pathway that their identifiers have in BiGG, VMH, KEGG or MetaCyc, so a group may be only a fragment of its pathway.

1. 6-phosphogluconolactonase, EC 3.1.1.31
   6-phospho-D-glucono-1,5-lactone + H2O → 6-Phospho-D-gluconate + H+  (cytoplasm)
   Genes: VCUG_02283-t26_1-p1
   Rhea 12559, 12558; KEGG R02035; MetaNetX MNXR102539

2. Phosphogluconate dehydrogenase, EC 1.1.1.351, 1.1.1.44
   6-Phospho-D-gluconate + Nicotinamide adenine dinucleotide phosphate → CO2 + Nicotinamide adenine dinucleotide phosphate - reduced + D-Ribulose 5-phosphate  (cytoplasm)
   Genes: VCUG_01232-t26_1-p1
   Rhea 10116, 10119; KEGG R01528; MetaNetX MNXR100389

3. Ribulose 5-phosphate 3-epimerase, EC 5.1.3.1
   D-Ribulose 5-phosphate → D-Xylulose 5-phosphate  (cytoplasm)
   Genes: VCUG_00130 or VCUG_01545
   Rhea 13679, 13677; KEGG R01529; MetaNetX MNXR104083

4. Transketolase, EC 2.2.1.1
   Alpha-D-Ribose 5-phosphate + D-Xylulose 5-phosphate → Glyceraldehyde 3-phosphate + Sedoheptulose 7-phosphate  (cytoplasm)
   Genes: VCUG_02639-t26_1-p1
   MetaNetX MNXR104868

5. Transaldolase, EC 2.2.1.2
   Glyceraldehyde 3-phosphate + Sedoheptulose 7-phosphate → D-Erythrose 4-phosphate + D-Fructose 6-phosphate  (cytoplasm)
   Genes: VCUG_01289
   Rhea 17053, 17056; KEGG R01827; MetaNetX MNXR104715

6. Transketolase, EC 2.2.1.1
   D-Erythrose 4-phosphate + D-Xylulose 5-phosphate → D-Fructose 6-phosphate + Glyceraldehyde 3-phosphate  (cytoplasm)
   Genes: VCUG_02639-t26_1-p1
   Rhea 27626, 27629; KEGG R01830; MetaNetX MNXR104869

7. Transaldolase, EC 2.2.1.2
   Glyceraldehyde 3-phosphate + Sedoheptulose 7-phosphate → D-Erythrose 4-phosphate + Beta-D-Fructose 6-phosphate  (cytoplasm)
   Genes: VCUG_01289
   Rhea 17053, 17056; KEGG R01827; MetaNetX MNXR104715

8. Phosphofructokinase (s7p), EC 2.7.1.11
   ATP + Sedoheptulose 7-phosphate → ADP + H+ + Sedoheptulose 1,7-bisphosphate  (cytoplasm)
   Genes: (VCUG_01906-t26_1-p1 and VCUG_01906-t26_1-p1) or VCUG_01906-t26_1-p1 or VCUG_02640-t26_1-p1
   Rhea 31446, 31443; KEGG R01843; MetaNetX MNXR102510

9. Ribulose 5-Phosphate 3-Epimerase
   2 D-Ribulose 5-phosphate → 2 D-Xylulose 5-phosphate  (cytoplasm)

10. Ribose-5-phosphate isomerase, EC 5.3.1.6
   Alpha-D-Ribose 5-phosphate → D-Ribulose 5-phosphate  (cytoplasm)
   MetaNetX MNXR104084

11. 6-Phosphogluconolactonase
   3 6-phospho-D-glucono-1,5-lactone + 3 H2O → 3 6-Phospho-D-gluconate + 3 H+  (cytoplasm)